Phosphatidylinositol phosphate metabolism in Homo sapiens
Subsystem of blankName (saracardoso/Metabolic_Models), a genome-scale metabolic model of Homo sapiens. It holds 8 reactions and 9 genes.

- H2O + phosphatidylinositol-4,5-bisphosphate <-> 1-phosphatidyl-1D-myo-inositol-5-phosphate + Pi in the nucleus. Phosphatidylinositol-3,4-Bisphosphate 4-Phosphatase (EC 3.1.3.66), no gene assigned. PMID 11756679, 7556092, 7567999, 9295334, 9356448.
- 1-phosphatidyl-1D-myo-inositol-5-phosphate + H2O -> PI pool + Pi in the nucleus. Phosphatidylinositol-3,4,5-Trisphosphate 3-Phosphatase (EC 3.1.3.67), no gene assigned. PMID 7556092, 9367831. Closed in the default model.
- H2O + PI pool -> H+ + inositol + phosphatidate-LD-PI pool in the cytosol. Phospholipase D (EC 3.1.4.4), encoded by PLD2. PMID 3135804. Closed in the default model.
- H2O + PI pool -> H+ + inositol + phosphatidate-LD-PI pool in the endoplasmic reticulum. Phospholipase D (EC 3.1.4.4), encoded by PLD1. PMID 3135804. Closed in the default model.
- H2O + phosphatidylinositol-4,5-bisphosphate -> Pi + 1-phosphatidyl-1D-myo-inositol-5-phosphate in the mitochondria. Phosphatidylinositol-3,4-Bisphosphate 4-Phosphatase (EC 3.1.3.66), encoded by OXSM. PMID 11756679, 7556092, 7567999, 9295334, 9356448. Closed in the default model.
- ATP + 1-phosphatidyl-1D-myo-inositol-5-phosphate -> ADP + H+ + phosphatidylinositol-4,5-bisphosphate in the mitochondria. 1-Phosphatidylinositol 4-Kinase (EC 2.7.1.67), encoded by PI4KB or PI4KA. PMID 10358929, 11493657, 7961848, 9211928. Closed in the default model.
- ATP + phosphatidylinositol-3,5-bisphosphate -> ADP + H+ + phosphatidylinositol-3,4,5-trisphosphate in the endoplasmic reticulum. 1-Phosphatidylinositol-4-Phosphate 5-Kinase (EC 2.7.1.68), encoded by PIP4K2A or PIP4K2C or PIP4K2B. PMID 10231032, 10358929, 11493657, 9211928. Closed in the default model.
- H2O + phosphatidylinositol-3,4,5-trisphosphate -> phosphatidylinositol-3,5-bisphosphate + Pi in the endoplasmic reticulum. Phosphatidylinositol-3,4,5-Trisphosphate 3-Phosphatase (EC 3.1.3.67), encoded by TPTE2. PMID 7556092. Closed in the default model.

Genes: OXSM, PIP4K2A, PIP4K2C, PIP4K2B, PI4KB, PI4KA, TPTE2, PLD2, PLD1